Pyrimidine catabolism in Streptococcus sobrinus NIDR 6715 7
Subsystem of AGORA2 Streptococcus sobrinus NIDR 6715 7, a genome-scale metabolic model of Streptococcus sobrinus NIDR 6715 7, version 2.01. It holds 11 reactions and 6 genes.

1. DCMP Deaminase (DCMPDA), EC 3.5.4.12
   dCMP + Water + proton ⇌ dUMP + Ammonium  (cytosol)
   Genes: DLJ51_RS02115
   Rhea 22927; KEGG R01663; MetaNetX MNXR97185

2. 5-Nucleotidase (dUMP) (NTD1), EC 3.1.3.5, 3.1.3.89
   dUMP + Water → Deoxyuridine + hydrogenphosphate  (cytosol)
   Genes: DLJ51_RS06655 or DLJ51_RS05540
   Rhea 29358; KEGG R02102; MetaNetX MNXR102028

3. DUTP Diphosphatase (DUTPDP), EC 3.6.1.-, 3.6.1.23, 3.6.1.9
   dUTP + Water → dUMP + proton + Diphosphate  (cytosol)
   Genes: DLJ51_RS09620
   Rhea 10251; KEGG R02100; MetaNetX MNXR97822

4. 5-Nucleotidase (UMP) (NTD2), EC 3.1.3.5
   Water + UMP → hydrogenphosphate + Uridine  (cytosol)
   Genes: DLJ51_RS05540 or DLJ51_RS06655
   Rhea 29362; KEGG R00963; MetaNetX MNXR102032

5. Pyrimidine-Nucleoside Phosphorylase (Uracil) (PYNP2r), EC 2.4.2.2, 2.4.2.3
   hydrogenphosphate + Uridine ⇌ alpha-D-Ribose 1-phosphate + uracil  (cytosol)
   Genes: DLJ51_RS04295
   Rhea 24391; KEGG R01876; MetaNetX MNXR103377

6. pyrimidine nucleoside phosphorylase cytosine (PYNP1r), EC 2.4.2.2
   cytosine + alpha-D-Ribose 1-phosphate ⇌ Cytidine + hydrogenphosphate  (cytosol)
   Genes: DLJ51_RS04295
   MetaNetX MNXR4547

7. Cytidine Deaminase (CYTD), EC 3.5.4.5
   Cytidine + Water + proton → Ammonium + Uridine  (cytosol)
   Genes: DLJ51_RS04305
   Rhea 16072; KEGG R01878; MetaNetX MNXR97039

8. 5-Nucleotidase (dCMP) (NTD3), EC 3.1.3.5, 3.1.3.89
   dCMP + Water → Deoxycytidine + hydrogenphosphate  (cytosol)
   Genes: DLJ51_RS06655 or DLJ51_RS05540
   Rhea 29366; KEGG R01664; MetaNetX MNXR102033

9. Deoxycytidine Deaminase (DCYTD), EC 3.5.4.5
   Deoxycytidine + Water + proton → Deoxyuridine + Ammonium  (cytosol)
   Genes: DLJ51_RS04305
   Rhea 13436; KEGG R02485; MetaNetX MNXR97207

10. 5-Nucleotidase (CMP) (NTD4), EC 3.1.3.5, 3.1.3.91
   CMP + Water → Cytidine + hydrogenphosphate  (cytosol)
   Genes: DLJ51_RS06655 or DLJ51_RS05540
   Rhea 29370; KEGG R00511; MetaNetX MNXR102034

11. 5-Nucleotidase (dTMP) (NTD5), EC 3.1.3.35, 3.1.3.5, 3.1.3.89
   dTMP + Water → hydrogenphosphate + Thymidine  (cytosol)
   Genes: DLJ51_RS05540 or DLJ51_RS06655
   Rhea 11083; KEGG R01569; MetaNetX MNXR102035